One subsystem of SRR9220087.asm1 (Gibbons-Lab/2021_microbiome_course_data), a genome-scale metabolic model of an organism or community that the file does not name: 3 reactions and 5 genes.
The model file names no subsystems; reactions are grouped by the subsystem or pathway that their identifiers have in BiGG, VMH, KEGG or MetaCyc, so a group may be only a fragment of its pathway.

- 2-Methylprop-2-enoyl-CoA + H2O + H+ <-> S 3 Hydroxyisobutyryl CoA C25H38N7O18P3S in the cytosol. Enoyl CoA hydratase  bacterial (EC 4.2.1.17), no gene assigned. Rhea 31175, 31176; KEGG R04224; MetaNetX MNXR138263.
- 3-Hydroxy-2-methylpropanoate + NAD+ -> H+ + S Methylmalonate semialdehyde + NADH in the cytosol. 3 hydroxyacyl CoA dehydrogenase, no gene assigned. MetaNetX MNXR100553.
- Acetyl-CoA + 17 H+ + 6 Malonyl CoA + 12 NADPH -> 6 CO2 + 7 CoA + 5 H2O + 12 NADP+ + Tetradecanoate (n-C14:0) in the cytosol. B-ketoacyl synthetase (n-C14:0) (EC 2.3.1.41), encoded by (k141_10_20 and k141_10_23 and k141_10_24 and k141_10_25) or (k141_10_20 and k141_10_23 and k141_10_24 and k141_10_25 and k141_10_27). MetaNetX MNXR100917.

Subsystem: Lipids